Lactobacillus delbrueckii subsp. lactis strain KCCM 34717 (Tjmoutinho/Lactobacillus): Sphingolipid metabolism
Organism: Lactobacillus delbrueckii subsp. lactis
3 reactions and 2 genes.
The model file names no subsystems; reactions are grouped by the subsystem or pathway that their identifiers have in BiGG, VMH, KEGG or MetaCyc, so a group may be only a fragment of its pathway.

1. beta-D-Galactosyl-1,4-beta-D-glucosylceramide galactohydrolase (rxn11567_c), EC 3.2.1.23
   H2O + LacCer <-> Galactose + Glucocerebroside  (cytosol)
   Genes: 29397_._15_._peg_._678

2. beta-D-Galactosyl-1,4-beta-D-glucosylceramide galactohydrolase (rxn02409_c), EC 3.2.1.23
   H2O + LacCer <-> beta D-Galactose + Glucocerebroside  (cytosol)
   Genes: 29397_._15_._peg_._678

3. Sphingomyelin cholinephosphohydrolase (rxn01844_c), EC 3.1.4.12
   H2O + Sphingomyelin <-> H+ + Ceramide + Phosphocholine  (cytosol)
   Genes: 29397_._15_._peg_._1005

Genes: 29397_._15_._peg_._678, 29397_._15_._peg_._1005